Glycine, serine and threonine metabolism in Collinsella aerofaciens
Subsystem of 74426.49 (emmamglass/Bacterial_Pathogens_GENRE_Database), a genome-scale metabolic model of Collinsella aerofaciens. It holds 18 reactions and 19 genes.
The model file names no subsystems; reactions are grouped by the subsystem or pathway that their identifiers have in BiGG, VMH, KEGG or MetaCyc, so a group may be only a fragment of its pathway.
The model names genes by KEGG entries, such as caer:CSV91_08775. These are probably homologs, not this organism's own genes.

1. Rxn0-5234.M.Chlamyexp.L-Allo-Threonine (rxn38981_c), EC 4.1.2.48, 4.1.2.49, 4.1.2.5
   L-Allothreonine <-> Glycine + Acetaldehyde  (cytosol)
   Genes: caer:CSV91_08775

2. Threonine Aldolase (rxn35214_c), EC 4.1.2.5
   L-Threonine <-> Glycine + Acetaldehyde  (cytosol)
   Genes: caer:CSV91_08775

3. 5,10-Methylenetetrahydrofolate:glycine hydroxymethyltransferase (rxn38130_c), EC 2.1.2.1
   L-Serine + Tetrahydrofolate <-> H2O + Glycine + 5-10-Methylenetetrahydrofolate  (cytosol)
   Genes: emt:CPZ25_004365

4. Creatine amidinohydrolase (rxn01142_c), EC 3.5.3.3
   Creatine + H2O -> Urea + Sarcosine  (cytosol)
   Genes: mamo:A6B35_32655 or djj:COP05_06865 or dva:DAD186_08130

5. SARCOX-RXN (rxn31075_c), EC 1.5.3.1
   H2O + O2 + Sarcosine -> Formaldehyde + H2O2 + Glycine  (cytosol)
   Genes: ctc:CTC_02435

6. ATP:L-homoserine O-phosphotransferase (rxn38153_c), EC 2.7.1.39
   L-Homoserine + ATP -> O-Phospho-L-homoserine + ADP + H+  (cytosol)
   Genes: caer:CSV91_05985

7. O-Phospho-L-homoserine phospho-lyase (adding water) (rxn31088_c), EC 4.2.3.1, 4.2.99.2
   H2O + O-Phospho-L-homoserine -> Phosphate + L-Threonine  (cytosol)
   Genes: caer:CSV91_05980

8. R09800 (rxn16641_c), EC 3.5.4.44
   Ectoine + H2O <-> (2S)-2-acetamido-4-aminobutanoate  (cytosol)
   Genes: bbev:BBEV_1548

9. L-O-Phosphoserine phosphohydrolase (rxn30983_c), EC 3.1.3.3
   phosphoserine + H2O -> Phosphate + L-Serine  (cytosol)
   Genes: ast:Asulf_00332 or caer:CSV91_09310

10. L-Serine Ammonia-Lyase (rxn32961_c), EC 4.2.1.13, 4.3.1.17, 4.3.1.19
   L-Serine -> NH3 + Pyruvate  (cytosol)
   Genes: caer:CSV91_02745

11. Phosphoglycerate Dehydrogenase (rxn31801_c), EC 1.1.1.95
   NAD + 3-Phosphoglycerate <-> 3-Phosphonooxypyruvate + NADH + H+  (cytosol)
   Genes: caer:CSV91_04125

12. 3Php Transaminase (rxn20630_c), EC 2.6.1.52
   2-Oxoglutarate + phosphoserine <-> L-Glutamate + 3-Phosphonooxypyruvate  (cytosol)
   Genes: caer:CSV91_04120

13. D-Glycerate Dehydrogenase (rxn38885_c), EC 1.1.1.79, 1.1.1.81
   NADP + Glycerate <-> Hydroxypyruvate + NADPH + H+  (cytosol)
   Genes: lmd:METH_14040

14. D-Glycerate Dehydrogenase (rxn27943_c), EC 1.1.1.26, 1.1.1.29, 1.1.1.81
   NAD + Glycerate <-> NADH + H+ + Hydroxypyruvate  (cytosol)
   Genes: lmd:METH_14040

15. Homoserine Dehydrogenase (rxn27933_c), EC 1.1.1.3
   NAD + L-Homoserine <-> NADH + H+ + L-Aspartate4-semialdehyde  (cytosol)
   Genes: caer:CSV91_00650

16. Aspartate-Semialdehyde Dehydrogenase (rxn33374_c), EC 1.2.1.11
   4-Phospho-L-aspartate + NADPH + H+ <-> L-Aspartate4-semialdehyde + NADP + Phosphate  (cytosol)
   Genes: kci:CKCE_0405 or caer:CSV91_05970

17. Homoserine Dehydrogenase (rxn27932_c), EC 1.1.1.3
   NADP + L-Homoserine <-> NADPH + H+ + L-Aspartate4-semialdehyde  (cytosol)
   Genes: caer:CSV91_00650

18. Aspartate Kinase (rxn27724_c), EC 2.7.2.4
   ATP + L-Aspartate <-> ADP + 4-Phospho-L-aspartate  (cytosol)
   Genes: caer:CSV91_05975

Genes: caer:CSV91_08775, kci:CKCE_0405, caer:CSV91_05970, mamo:A6B35_32655, djj:COP05_06865, dva:DAD186_08130, caer:CSV91_05985, bbev:BBEV_1548, ast:Asulf_00332, caer:CSV91_09310, caer:CSV91_04125, emt:CPZ25_004365, caer:CSV91_02745, caer:CSV91_05980, caer:CSV91_04120, lmd:METH_14040, caer:CSV91_00650, caer:CSV91_05975, ctc:CTC_02435